One subsystem of Coxiella burnetii RSA 493 (ModelSEED/ProjectNotebooks), a genome-scale metabolic model of Coxiella burnetii RSA 493: 11 reactions and 10 genes.
The model file names no subsystems; reactions are grouped by the subsystem or pathway that their identifiers have in BiGG, VMH, KEGG or MetaCyc, so a group may be only a fragment of its pathway.

1. (S)-4-Amino-5-oxopentanoate 4,5-aminomutase, EC 5.4.3.8
   5-Aminolevulinate <=> L-Glutamate1-semialdehyde  (cytosol)
   Genes: peg_1803

2. L-glutamate-semialdehyde: NADP+, EC 1.2.1.70
   H+ + NADPH + L-Glutamyl-tRNA-Glu <=> tRNA-Glu + L-Glutamate1-semialdehyde + NADP  (cytosol)
   Genes: peg_1885

3. L-Glutamate:tRNA(Glu) ligase (AMP-forming), EC 6.1.1.17, 6.1.1.24
   H+ + tRNA-Glu + L-Glutamate + ATP => L-Glutamyl-tRNA-Glu + AMP + PPi  (cytosol)
   Genes: peg_195

4. 5-Aminolevulinate hydro-lyase(adding 5-aminolevulinate and, EC 4.2.1.24
   2 5-Aminolevulinate => H+ + 2 H2O + Porphobilinogen  (cytosol)
   Genes: peg_1352

5. Porphobilinogen ammonia-lyase (polymerizing), EC 2.5.1.61, 4.3.1.8
   H2O + 4 Porphobilinogen => 4 NH3 + Hydroxymethylbilane  (cytosol)
   Genes: peg_1988

6. Hydroxymethylbilane hydro-lyase(cyclizing), EC 4.2.1.75
   Hydroxymethylbilane <=> H2O + UroporphyrinogenIII  (cytosol)
   Genes: peg_1991

7. Uroporphyrinogen-III carboxy-lyase, EC 4.1.1.37
   4 H+ + UroporphyrinogenIII <=> CoproporphyrinogenIII + 4 CO2  (cytosol)
   Genes: peg_263

8. Coproporphyrinogen:oxygen oxidoreductase(decarboxylating), EC 1.3.3.3
   2 H+ + O2 + CoproporphyrinogenIII <=> ProtoporphyrinogenIX + 2 H2O + 2 CO2  (cytosol)
   Genes: peg_1654

9. Protoporphyrin ferro-lyase, EC 4.99.1.1
   Protoporphyrin + Fe2+ <=> 2 H+ + Heme  (cytosol)
   Genes: peg_41

10. Heme O synthase, EC 2.5.1.-
   Heme + H2O + Farnesyldiphosphate <=> hemeO + PPi  (cytosol)
   Genes: peg_947

11. Uroporphyrinogen I carboxy-lyase, EC 4.1.1.37
   4 H+ + UroporphyrinogenI <=> CoproporphyrinogenI + 4 CO2  (cytosol)
   Genes: peg_263

Subsystem: Porphyrin and chlorophyll metabolism